One subsystem of S1SBMLmodel (MolecularBioinformatics/NAD-GSMM), a genome-scale metabolic model of Homo sapiens: 5 reactions and 14 genes.

1. ALATA L L-Alanine + 2-Oxoglutarate --> Pyruvate + L-Glutamate, EC 2.6.1.2
   2-Oxoglutarate + L-Alanine ⇌ L-Glutamate + Pyruvate  (unknownCompartment1)
   Genes: GPT

2. NDPK1 ATP + GDP --> ADP + GTP, EC 2.7.4.6
   ATP + GDP ⇌ ADP + GTP  (unknownCompartment1)
   Genes: NME1-NME2 or NME3 or NME6 or NME7 or CMPK1 or AK1 or AK4 or AK5 or AK7 or AK8 or AK9

3. FUM Fumarate + H2O --> (S)-Malate, EC 4.2.1.2
   Fumarate + H2O ⇌ (S)-Malate  (unknownCompartment1)
   Genes: FH

4. ME2 (S)-Malate + NADP+ --> Pyruvate + CO2 + NADPH + H+, EC 1.1.1.40
   (S)-Malate + NADP → CO2 + NADPH + Pyruvate  (unknownCompartment1)
   Genes: ME1

5. ADK1 ATP + AMP --> 2 ADP, EC 2.7.4.3
   AMP + ATP ⇌ 2 ADP  (unknownCompartment1)
   Genes: AK1

Genes: ME1, GPT, NME1-NME2, NME3, NME6, NME7, CMPK1, AK1, AK4, AK5, AK7, AK8, AK9, FH

Subsystem: Cytosolic misc